Arginine and proline metabolism in an organism or community that the file does not name
Subsystem of bin60.mdl (vicru93/Community-scale-metabolic-modelling-in-AD), a genome-scale metabolic model of an organism or community that the file does not name. It holds 15 reactions and 22 genes.
The model file names no subsystems; reactions are grouped by the subsystem or pathway that their identifiers have in BiGG, VMH, KEGG or MetaCyc, so a group may be only a fragment of its pathway.

- H2O + L-Arginine => NH3 + Citrulline in the cytosol. L-Arginine iminohydrolase (EC 3.5.3.6), encoded by bin60.fa_assembly.RAST.CDS.3662 and bin60.fa_assembly.RAST.CDS.3662_mRNA.
- 2-Oxoglutarate + N-Acetylornithine <=> L-Glutamate + 2-Acetamido-5-oxopentanoate in the cytosol. N2-Acetyl-L-ornithine:2-oxoglutarate aminotransferase (EC 2.6.1.11), encoded by bin60.fa_assembly.RAST.CDS.592_mRNA and bin60.fa_assembly.RAST.CDS.592.
- Acetyl-CoA + L-Glutamate => CoA + H+ + N-Acetyl-L-glutamate in the cytosol. Acetyl-CoA:L-glutamate N-acetyltransferase (EC 2.3.1.1), encoded by bin60.fa_assembly.RAST.CDS.3996 and bin60.fa_assembly.RAST.CDS.3150_mRNA and bin60.fa_assembly.RAST.CDS.2771 and bin60.fa_assembly.RAST.CDS.3996_mRNA and bin60.fa_assembly.RAST.CDS.3150 and bin60.fa_assembly.RAST.CDS.2771_mRNA.
- ATP + N-Acetyl-L-glutamate => n-acetylglutamyl-phosphate + ADP in the cytosol. ATP:N-acetyl-L-glutamate 5-phosphotransferase (EC 2.7.2.8), no gene assigned.
- NADPH + H+ + n-acetylglutamyl-phosphate => NADP + Phosphate + 2-Acetamido-5-oxopentanoate in the cytosol. N-acetyl-L-glutamate-5-semialdehyde:NADP+ 5-oxidoreductase (phosphrylating) (EC 1.2.1.38), no gene assigned.
- L-Glutamate + N-Acetylornithine => Ornithine + N-Acetyl-L-glutamate in the cytosol. N2-Acetyl-L-ornithine:L-glutamate N-acetyltransferase (EC 2.3.1.35), no gene assigned.
- Ornithine + Carbamoylphosphate => Phosphate + H+ + Citrulline in the cytosol. Carbamoyl-phosphate:L-ornithine carbamoyltransferase (EC 2.1.3.3), encoded by bin60.fa_assembly.RAST.CDS.159 and bin60.fa_assembly.RAST.CDS.159_mRNA.
- Ornithine + H+ => CO2 + Putrescine in the cytosol. L-ornithine carboxy-lyase (putrescine-forming) (EC 4.1.1.17), no gene assigned.
- H2O + 4-Guanidinobutanamide => NH3 + 4-Guanidinobutanoate in the cytosol. 4-Guanidinobutanamide amidohydrolase (EC 3.5.1.4), encoded by bin60.fa_assembly.RAST.CDS.3465_mRNA and bin60.fa_assembly.RAST.CDS.119 and bin60.fa_assembly.RAST.CDS.119_mRNA and bin60.fa_assembly.RAST.CDS.3465.
- L-Arginine + H+ => CO2 + Agmatine in the cytosol. L-arginine carboxy-lyase (agmatine-forming) (EC 4.1.1.19), encoded by bin60.fa_assembly.RAST.CDS.3585 and bin60.fa_assembly.RAST.CDS.3585_mRNA.
- H2O + Agmatine => Urea + Putrescine in the cytosol. Agmatine amidinohydrolase (EC 3.5.3.11), encoded by bin60.fa_assembly.RAST.CDS.1008 and bin60.fa_assembly.RAST.CDS.1008_mRNA.
- H2O + NAD + L-Glutamate5-semialdehyde => NADH + L-Glutamate + 2 H+ in the cytosol. L-Glutamate 5-semialdehyde:NAD+ oxidoreductase (EC 1.2.1.88, 1.5.1.12), encoded by (bin60.fa_assembly.RAST.CDS.1234_mRNA and bin60.fa_assembly.RAST.CDS.1234) or bin60.fa_assembly.RAST.CDS.1234.
- L-Glutamate5-semialdehyde => H2O + H+ + 1-Pyrroline-5-carboxylate in the cytosol. L-glutamate 5-semialdehyde dehydratase (spontaneous), no gene assigned.
- NADH + 2 H+ + 1-Pyrroline-5-carboxylate => NAD + L-Proline in the cytosol. L-Proline:NAD+ 5-oxidoreductase (EC 1.5.1.2), no gene assigned.
- Phosphocreatine => Phosphate + Creatinine in the cytosol. rxn05129, no gene assigned.